R_bromii_L263 (cumbof/muODE): pyrimidine deoxyribonucleotides de novo biosynthesis I
Organism: an organism or community that the file does not name
20 reactions and 9 genes.

reaction | equation | compartment | EC | gene rule | PMID
rxn00062_c0: ATP phosphohydrolase (protein-secreting) | H2O + ATP -> Phosphate + H+ + ADP | cytosol | 7.1.2.2 | NZ_DS480312_1_508 or NZ_DS480326_1_15 or NZ_DS480312_1_83 or NZ_DS480322_1_163 or NZ_DS480327_1_34 | -
rxn00107_c0: ATP:2'-deoxy-5-hydroxymethylcytidine-5'-diphosphate phosphotransferase | ATP + 2'-Deoxy-5-hydroxymethylcytidine-5'-diphosphate <-> ADP + 2'-Deoxy-5-hydroxymethylcytidine-5'-triphosphate | cytosol | 2.7.4.6 | NZ_DS480326_1_98 | -
rxn00108_c0: ATP:5-hydroxymethyldeoxycytidylate phosphotransferase | ADP + 2'-Deoxy-5-hydroxymethylcytidine-5'-diphosphate <-> H+ + ATP + 5-Hydroxymethyldeoxycytidylate | cytosol | 2.7.4.12, 2.7.4.13, 2.7.4.9 | NZ_DS480320_1_37 | -
rxn00117_c0: ATP:UDP phosphotransferase | ATP + UDP <-> ADP + UTP | cytosol | 2.7.4.6 | NZ_DS480326_1_98 | -
rxn00237_c0: ATP:GDP phosphotransferase | ATP + GDP <-> ADP + GTP | cytosol | 2.7.4.6 | NZ_DS480326_1_98 | -
rxn00238_c0: ATP:nucleoside-diphosphate phosphotransferase | ATP + NDP <-> ADP + NTP | cytosol | 2.7.4.6 | NZ_DS480326_1_98 | -
rxn00409_c0: ATP:CDP phosphotransferase | ATP + CDP <-> ADP + CTP | cytosol | 2.7.4.6 | NZ_DS480326_1_98 | -
rxn00515_c0: ATP:IDP phosphotransferase | ATP + IDP <-> ADP + ITP | cytosol | 2.7.4.6 | NZ_DS480326_1_98 | -
rxn00839_c0: ATP:dADP phosphotransferase | ATP + dADP <-> ADP + dATP | cytosol | 2.7.4.6 | NZ_DS480326_1_98 | -
rxn01509_c0: ATP:(d)GMP phosphotransferase | H+ + ATP + dGMP <-> ADP + dGDP | cytosol | 2.7.4.12, 2.7.4.13, 2.7.4.9 | NZ_DS480320_1_37 | -
rxn01353_c0: ATP:dGDP phosphotransferase | ATP + dGDP <-> ADP + dGTP | cytosol | 2.7.4.6 | NZ_DS480326_1_98 | -
rxn01517_c0: ATP:dUMP phosphotransferase | H+ + ATP + dUMP <-> ADP + dUDP | cytosol | 2.7.4.12, 2.7.4.13, 2.7.4.9 | NZ_DS480320_1_37 | -
rxn01678_c0: ATP:dUDP phosphotransferase | ATP + dUDP <-> ADP + dUTP | cytosol | 2.7.4.6 | NZ_DS480326_1_98 | -
rxn01520_c0: 5,10-Methylenetetrahydrofolate:dUMP C-methyltransferase | 5-10-Methylenetetrahydrofolate + dUMP -> Dihydrofolate + dTMP | cytosol | 2.1.1.45 | NZ_DS480316_1_29 | -
rxn01513_c0: ATP:dTMP phosphotransferase | H+ + ATP + dTMP <-> ADP + dTDP | cytosol | 2.7.4.12, 2.7.4.13, 2.7.4.9 | NZ_DS480320_1_37 | -
rxn01512_c0: ATP:dTDP phosphotransferase | ATP + dTDP <-> ADP + TTP | cytosol | 2.7.4.6 | NZ_DS480326_1_98 | -
rxn11007_c0: TMDSf | 5-10-Methylenetetrahydrofolate + dUMP + FMNH2 <-> H+ + FMN + Tetrahydrofolate + dTMP | cytosol | 2.1.1.45 | NZ_DS480316_1_29 | -
rxn01673_c0: ATP:dCDP phosphotransferase | ATP + dCDP <-> ADP + dCTP | cytosol | 2.7.4.6 | NZ_DS480326_1_98 | -
rxn02517_c0: ATP:dIDP phosphotransferase | ATP + dIDP <-> ADP + dITP | cytosol | 2.7.4.6 | NZ_DS480326_1_98 | -
rxn06630_c0: ATP:deoxynucleoside-phosphate phosphotransferase | ATP + Deoxynucleoside phosphate <-> ADP + Deoxynucleoside diphosphate | cytosol | 2.7.4.25, 2.7.4.14, 2.7.4.13 | NZ_DS480316_1_88 or NZ_DS480320_1_37 | -